One subsystem of AGORA2 Escherichia coli P0304777 12, a genome-scale metabolic model of Escherichia coli P0304777 12, version 2.01: 11 reactions and 13 genes.

- 2 Acetyl-CoA <=> Acetoacetyl-CoA + CoA in the cytosol. Acetyl Coenzyme A C-Acetyltransferase (EC 2.3.1.9), encoded by (ECP030477712_RS12340 or ECP030477712_RS20705 or ECP030477712_RS11770) or (ECP030477712_RS15250 or ECP030477712_RS20705 or ECP030477712_RS11770 or ECP030477712_RS12340).
- chorismate + L-glutamine => anthranilate + L-glutamate + H+ + Pyruvate in the cytosol. anthranilate synthase (EC 4.1.3.27), encoded by 1116173.3.1374_1.peg.
- anthranilate + 5-Phospho-alpha-D-ribose 1-diphosphate => Diphosphate + N-(5-Phospho-D-ribosyl)anthranilate in the cytosol. anthranilate phosphoribosyltransferase (EC 2.4.2.18), encoded by 1116173.3.1373_5.peg.
- N-(5-Phospho-D-ribosyl)anthranilate <=> 1-(2-Carboxyphenylamino)-1-deoxy-D-ribulose 5-phosphate in the cytosol. phosphoribosylanthranilate isomerase (EC 5.3.1.24), encoded by 1116173.3.1372_9_6.peg.
- 1-(2-Carboxyphenylamino)-1-deoxy-D-ribulose 5-phosphate + H+ => C-(3-Indolyl)-glycerol 3-phosphate + CO2 + H2O in the cytosol. indole-3-glycerol-phosphate synthase (EC 4.1.1.48), encoded by 1116173.3.1372_9_6.peg.
- C-(3-Indolyl)-glycerol 3-phosphate + L-serine => Glyceraldehyde 3-phosphate + H2O + L-tryptophan in the cytosol. tryptophan synthase (indoleglycerol phosphate) (EC 4.2.1.20), encoded by 1116173.3.1370_10.peg or 1116173.3.1371_11.peg.
- C-(3-Indolyl)-glycerol 3-phosphate <=> Glyceraldehyde 3-phosphate + Indole in the cytosol. (1S,2R)-1-C-(indol-3-yl)glycerol 3-phosphate (EC 4.2.1.20), encoded by ECP030477712_RS06875 and ECP030477712_RS06870.
- Indole + L-serine => H2O + L-tryptophan in the cytosol. tryptophan synthase (indole) (EC 4.2.1.122, 4.2.1.20), encoded by ECP030477712_RS06875 and ECP030477712_RS06870.
- O2 + L-tryptophan => CO2 + H2O + Indole-3-acetamide in the cytosol. Tryptophan 2-monooxygenase (EC 1.13.12.3), no gene assigned.
- H2O + L-tryptophan => Indole + Ammonium + Pyruvate in the cytosol. Tryptophanase (L-tryptophan) irreversible, no gene assigned.
- chorismate + Ammonium => anthranilate + H2O + H+ + Pyruvate in the cytosol. anthranilate synthase 2 (EC 4.1.3.27), encoded by ECP030477712_RS06890 and ECP030477712_RS06885.

Subsystem: Tryptophan metabolism